# Cardiolipin Biosynthesis CL(18:2(9Z,12Z)/20:5(5Z,8Z,11Z,14Z,17Z)/20:4(5Z,8Z,11Z,14Z)/20:5(5Z,8Z,11Z,14Z,17Z)) (SMP0218435)

Organism: Homo sapiens
Category: Metabolic

## Summary
Cardiolipin (CL) is an important component of the inner mitochondrial membrane where it constitutes about 20% of the total lipid composition. It is essential for the optimal function of numerous enzymes that are involved in mitochondrial energy metabolism (Wikipedia). Cardiolipin biosynthesis occurs mainly in the mitochondria, but there also exists an alternative synthesis route for CDP-diacylglycerol that takes place in the endoplasmic reticulum. This second route may supplement this pathway. All membrane-localized enzymes are coloured dark green in the image. First, dihydroxyacetone phosphate (or glycerone phosphate) from glycolysis is used by the cytosolic enzyme glycerol-3-phosphate dehydrogenase [NAD(+)] to synthesize sn-glycerol 3-phosphate. Second, the mitochondrial outer membrane enzyme glycerol-3-phosphate acyltransferase esterifies an acyl-group to the sn-1 position of sn-glycerol 3-phosphate to form 1-acyl-sn-glycerol 3-phosphate (lysophosphatidic acid or LPA). Third, the enzyme 1-acyl-sn-glycerol-3-phosphate acyltransferase converts LPA into phosphatidic acid (PA or 1,2-diacyl-sn-glycerol 3-phosphate) by esterifying an acyl-group to the sn-2 position of the glycerol backbone. PA is then transferred to the inner mitochondrial membrane to continue cardiolipin synthesis. Fourth, magnesium-dependent phosphatidate cytidylyltransferase catalyzes the conversion of PA into CDP-diacylglycerol. Fifth, CDP-diacylglycerol--glycerol-3-phosphate 3-phosphatidyltransferase synthesizes phosphatidylglycerophosphate (PGP). Sixth, phosphatidylglycerophosphatase and protein-tyrosine phosphatase dephosphorylates PGP to form phosphatidylglycerol (PG). Last, cardiolipin synthase catalyzes the synthesis of cardiolipin by transferring a phosphatidyl group from a second CDP-diacylglycerol to PG. It requires a divalent metal cation cofactor.

## References
PMID 16678169, PMID 21173190, PMID 22409430, PMID 18238778, PMID 16460752, PMID 24549054, PMID 7772607, PMID 14702039, PMID 17974005